One subsystem of AGORA2 Streptococcus agalactiae GD201008 001, a genome-scale metabolic model of Streptococcus agalactiae GD201008 001, version 2.01: 9 reactions and 12 genes.

1. D-Glyceraldehyde 3-phosphate phosphatase
   L-arginine + Glyceraldehyde 3-phosphate <=> H+ + L-N2-(2-Carboxyethyl)arginine + phosphate  (cytosol)
   Genes: WP_001226242.1 or murA [WP_000357877.1] or A964_RS04500 or A964_RS04615

2. Carboxylic Acid Dissociation, EC 4.2.1.1
   CO2 + H2O <=> H+ + Bicarbonate  (cytosol)
   Genes: A964_RS00805 or (QOR44_RS00825 [WP_000214743.1] or WP_000683374.1)

3. S-Adenosyl-L-Methionine:tRNA Guanine N7-Methyltransferase;, EC 2.1.1.33
   tRNA-Containing-N7-Methylguanine + S-Adenosyl-L-homocysteine + H+ <=> tRNA-Guanine + S-Adenosyl-L-methionine  (cytosol)
   Genes: WP_000176350.1

4. alcohol:NAD+ oxidoreductase
   2-Hydroxymethylnaphthalene + NAD+ <=> 2-Naphthaldehyde + H+ + NADH  (cytosol)
   Genes: A964_RS00430 or A964_RS00425 or QOR44_RS07990 [WP_001200719.1]

5. alcohol:NAD+ oxidoreductase
   1-Hydroxymethylnaphthalene + NAD+ <=> 1-Naphthaldehyde + H+ + NADH  (cytosol)
   Genes: A964_RS00425 or A964_RS00430 or QOR44_RS07990 [WP_001200719.1]

6. primary_alcohol:NAD+ oxidoreductase
   Primary alcohol + NAD+ <=> Aldehyde + H+ + NADH  (cytosol)
   Genes: A964_RS00430 or A964_RS00425 or QOR44_RS07990 [WP_001200719.1]

7. Secondary_alcohol:NAD+ oxidoreductase
   Secondary alcohol + NAD+ <=> H+ + Ketone + NADH  (cytosol)
   Genes: A964_RS00430 or A964_RS00425 or QOR44_RS07990 [WP_001200719.1]

8. CTP:D-Tagatose 6-Phosphate 1-Phosphotransferase
   D-tagatofuranose 6-phosphate(2-) + CTP <=> D-tagatofuranose 1,6-bisphosphate(4-) + CDP + H+  (cytosol)
   Genes: A964_RS08935

9. ITP:D-Tagatose 6-Phosphate 1-Phosphotransferase
   D-tagatofuranose 6-phosphate(2-) + ITP(3-) <=> D-tagatofuranose 1,6-bisphosphate(4-) + H+ + IDP(3-)  (cytosol)
   Genes: A964_RS08935

Subsystem: Miscellaneous